One subsystem of AGORA2 Escherichia coli P0302293 9, a genome-scale metabolic model of Escherichia coli P0302293 9, version 2.01: 13 reactions and 14 genes.

reaction | equation | compartment | EC | gene rule | PMID
Erythrose 4-phosphate dehydrogenase | D-Erythrose 4-phosphate + H2O + NAD+ <-> 4-Phospho-D-erythronate + 2 H+ + NADH | cytosol | 1.2.1.72 | 1116078.3.1482.peg | -
Erythronate 4-phosphate (4per) dehydrogenase | 4-Phospho-D-erythronate + NAD+ <-> H+ + NADH + 2-Oxo-3-hydroxy-4-phosphobutanoate | cytosol | 1.1.1.290 | 1116078.3.1015_4.peg or 1116078.3.2131_3.peg or 1116078.3.2848_4.peg | -
O-Phospho-4-hydroxy-L-threonine:2-oxoglutarate aminotransferase | L-glutamate + 2-Oxo-3-hydroxy-4-phosphobutanoate <-> 2-Oxoglutarate + O-Phospho-4-hydroxy-L-threonine | cytosol | 2.6.1.52 | 1116078.3.893.peg | -
4-Hydroxy-L-threonine synthase | H2O + O-Phospho-4-hydroxy-L-threonine -> 4-Hydroxy-L-threonine + phosphate | cytosol | 4.2.3.1 | ECP03022939_RS24495 | -
NAD-dependent threonine 4-phosphate dehydrogenase | NAD+ + O-Phospho-4-hydroxy-L-threonine <-> 2-Amino-3-oxo-4-phosphonooxybutyrate + H+ + NADH | cytosol | 1.1.1.262 | 1116078.3.48_6.peg | -
4-hydroxythreonine-4-phosphate dehydrogenase | 2-Amino-3-oxo-4-phosphonooxybutyrate + H+ -> 3-Amino-2-oxopropyl phosphate + CO2 | cytosol | 1.1.1.262 | - | -
pyridoxine 5-phosphate synthase | 3-Amino-2-oxopropyl phosphate + 1-deoxy-D-xylulose 5-phosphate -> 2 H2O + H+ + Pyridoxine 5-phosphate + phosphate | cytosol | 2.6.99.2 | 1116078.3.2462.peg | -
Pyridoxine 5-Phosphate Oxidase | O2 + Pyridoxine 5-phosphate -> Hydrogen peroxide + Pyridoxal 5-phosphate | cytosol | 1.4.3.5 | 1116078.3.3652.peg | -
pyridoxine 5-phosphate oxidase (anaerboic | NAD+ + Pyridoxine 5-phosphate -> H+ + NADH + Pyridoxal 5-phosphate | cytosol | 1.4.3.5 | - | -
Pyridoxamine Kinase | ATP + Pyridoxamine -> ADP + H+ + Pyridoxamine 5-phosphate | cytosol | 2.7.1.35 | ECP03022939_RS18525 or ECP03022939_RS11820 | -
Pyridoxamine 5-Phosphate Oxidase | H2O + O2 + Pyridoxamine 5-phosphate -> Hydrogen peroxide + Ammonium + Pyridoxal 5-phosphate | cytosol | 1.4.3.5 | ECP03022939_RS18535 | -
Pyridoxal Kinase | ATP + Pyridoxal -> ADP + H+ + Pyridoxal 5-phosphate | cytosol | 2.7.1.35 | 1116078.3.2301_11.peg or 1116078.3.3650_11.peg | -
Pyridoxine Kinase | ATP + Pyridoxine -> ADP + H+ + Pyridoxine 5-phosphate | cytosol | 2.7.1.35 | ECP03022939_RS11820 or ECP03022939_RS18525 | -

Subsystem: Vitamin B6 metabolism